A KEGG organism pathway
Organism: Candidatus Mycobacterium wuenschmannii (Prokaryotes > Bacteria > Actinomycetota > Mycobacterium) (part 1 of 2)
Genes are placed on KEGG's reference pathway by orthology. The organism may not use every step.

Reaction sequence 1:
(1) Cob(II)yrinate a,c diamide => Adenosyl cobyrinate a,c diamide. 2 ATP + 2 Cob(II)yrinate a,c diamide + [Reduced NADPH---hemoprotein reductase] <=> 2 Triphosphate + 2 Adenosyl cobyrinate a,c diamide + [Oxidized NADPH---hemoprotein reductase] (R12184, EC 2.5.1.17). Catalysed by cob(I)alamin adenosyltransferase: PT015_10245, PT015_18250; cob(I)alamin adenosyltransferase: cobO (PT015_08275).
(2) Adenosyl cobyrinate a,c diamide => Adenosyl cobyrinate hexaamide. Adenosyl cobyrinate a,c diamide + 4 L-Glutamine + 4 ATP + 4 H2O <=> Adenosyl cobyrinate hexaamide + 4 L-Glutamate + 4 Orthophosphate + 4 ADP (R05225, EC 6.3.5.10). Catalysed by adenosylcobyric acid synthase: PT015_01980.
(3) Adenosyl cobyrinate hexaamide => Adenosyl cobinamide. ATP + Adenosyl cobyrinate hexaamide + (R)-1-Aminopropan-2-ol <=> ADP + Orthophosphate + Adenosyl cobinamide (R07302, EC 6.3.1.10). Catalysed by adenosylcobinamide-phosphate synthase: PT015_07390.
(4) Adenosyl cobinamide => Adenosyl cobinamide phosphate. Adenosyl cobinamide + ATP <=> Adenosyl cobinamide phosphate + ADP (R05221, EC 2.7.1.156). Catalysed by adenosylcobinamide kinase / adenosylcobinamide-phosphate guanylyltransferase: PT015_07180. Alternatively: Adenosyl cobinamide + GTP <=> Adenosyl cobinamide phosphate + GDP (R06558, EC 2.7.1.156). Catalysed by adenosylcobinamide kinase / adenosylcobinamide-phosphate guanylyltransferase: PT015_07180.
- Alternative to steps 3-4: Adenosyl cobyrinate hexaamide => Adenosyl cobinamide phosphate. Adenosyl cobyrinate hexaamide + D-1-Aminopropan-2-ol O-phosphate + ATP <=> Adenosyl cobinamide phosphate + ADP + Orthophosphate (R06529, EC 6.3.1.10). Catalysed by adenosylcobinamide-phosphate synthase: PT015_07390.
(5) Adenosyl cobinamide phosphate => Adenosine-GDP-cobinamide. Adenosyl cobinamide phosphate + GTP <=> Adenosine-GDP-cobinamide + Diphosphate (R05222, EC 2.7.7.62). Catalysed by adenosylcobinamide kinase / adenosylcobinamide-phosphate guanylyltransferase: PT015_07180.
(6) New starting compound: Dimethylbenzimidazole => N1-(5-Phospho-alpha-D-ribosyl)-5,6-dimethylbenzimidazole. Nicotinate D-ribonucleotide + Dimethylbenzimidazole <=> Nicotinate + N1-(5-Phospho-alpha-D-ribosyl)-5,6-dimethylbenzimidazole + H+ (R04148, EC 2.4.2.21). Catalysed by nicotinate-nucleotide--dimethylbenzimidazole phosphoribosyltransferase: cobT (PT015_07185).
(7) N1-(5-Phospho-alpha-D-ribosyl)-5,6-dimethylbenzimidazole => alpha-Ribazole. N1-(5-Phospho-alpha-D-ribosyl)-5,6-dimethylbenzimidazole + H2O <=> alpha-Ribazole + Orthophosphate (R04594, EC 3.1.3.73). Catalysed by ribonuclease H / adenosylcobalamin/alpha-ribazole phosphatase: PT015_07355.
(8) Adenosine-GDP-cobinamide + alpha-Ribazole => Cobamide coenzyme. Cobamide coenzyme + GMP <=> Adenosine-GDP-cobinamide + alpha-Ribazole (R05223, EC 2.7.8.26). Catalysed by adenosylcobinamide-GDP ribazoletransferase: PT015_07190.

Reaction sequence 2:
(1) L-Glutamyl-tRNA(Glu) => (S)-4-Amino-5-oxopentanoate. L-Glutamyl-tRNA(Glu) + NADPH + H+ <=> (S)-4-Amino-5-oxopentanoate + tRNA(Glu) + NADP+ (R04109, EC 1.2.1.70). Catalysed by glutamyl-tRNA reductase: PT015_21235.
(2) (S)-4-Amino-5-oxopentanoate => 5-Aminolevulinate. 5-Aminolevulinate <=> (S)-4-Amino-5-oxopentanoate (R02272, EC 5.4.3.8). Catalysed by glutamate-1-semialdehyde 2,1-aminomutase: hemL (PT015_21330).
(3) 5-Aminolevulinate => Porphobilinogen. 2 5-Aminolevulinate <=> Porphobilinogen + 2 H2O (R00036, EC 4.2.1.24). Catalysed by porphobilinogen synthase: hemB (PT015_21250).
(4) Porphobilinogen => Hydroxymethylbilane. 4 Porphobilinogen + H2O <=> Hydroxymethylbilane + 4 Ammonia (R00084, EC 2.5.1.61). Catalysed by hydroxymethylbilane synthase: hemC (PT015_21240).
(5) Hydroxymethylbilane => Uroporphyrinogen III. Hydroxymethylbilane <=> Uroporphyrinogen III + H2O (R03165, EC 4.2.1.75). Catalysed by uroporphyrinogen-III synthase: PT015_04365; uroporphyrinogen III methyltransferase / synthase: PT015_21245.
(6) Uroporphyrinogen III => Coproporphyrinogen III. Uroporphyrinogen III <=> Coproporphyrinogen III + 4 CO2 (R03197, EC 4.1.1.37). Catalysed by uroporphyrinogen decarboxylase: hemE (PT015_02840).
(7) Coproporphyrinogen III => Coproporphyrin III. Coproporphyrinogen III + 3 Oxygen <=> Coproporphyrin III + 3 Hydrogen peroxide (R04178, EC 1.3.3.15). Catalysed by protoporphyrinogen/coproporphyrinogen III oxidase: PT015_02845.
(8) Coproporphyrin III => Fe-coproporphyrin III. Fe-coproporphyrin III + 2 H+ <=> Coproporphyrin III + Fe2+ (R11329, EC 4.99.1.9). Catalysed by protoporphyrin/coproporphyrin ferrochelatase: PT015_04150.
(9) Fe-coproporphyrin III => Heme. Fe-coproporphyrin III + 2 Hydrogen peroxide <=> Heme + 2 CO2 + 4 H2O (R11522, EC 1.3.98.5). Catalysed by hydrogen peroxide-dependent heme synthase: PT015_02850.

Reaction sequence 3:
(1) L-Glutamyl-tRNA(Glu) => (S)-4-Amino-5-oxopentanoate. Reaction R04109 (PT015_21235), as in step 1 of reaction sequence 2.
(2) (S)-4-Amino-5-oxopentanoate => 5-Aminolevulinate. Reaction R02272 (hemL), as in step 2 of reaction sequence 2.
(3) 5-Aminolevulinate => Porphobilinogen. Reaction R00036 (hemB), as in step 3 of reaction sequence 2.
(4) Porphobilinogen => Hydroxymethylbilane. Reaction R00084 (hemC), as in step 4 of reaction sequence 2.
(5) Hydroxymethylbilane => Uroporphyrinogen III. Reaction R03165 (PT015_04365, PT015_21245), as in step 5 of reaction sequence 2.
(6) Uroporphyrinogen III => Precorrin 2. 2 S-Adenosyl-L-methionine + Uroporphyrinogen III <=> 2 S-Adenosyl-L-homocysteine + Precorrin 2 (R03194, EC 2.1.1.107). Catalysed by uroporphyrin-III C-methyltransferase / precorrin-2 dehydrogenase / sirohydrochlorin ferrochelatase: cobA (PT015_02035); uroporphyrinogen III methyltransferase / synthase: PT015_21245.
(7) Precorrin 2 => Sirohydrochlorin. Precorrin 2 + NAD+ <=> Sirohydrochlorin + NADH + H+ (R03947, EC 1.3.1.76). Catalysed by uroporphyrin-III C-methyltransferase / precorrin-2 dehydrogenase / sirohydrochlorin ferrochelatase: cobA.
(8) Sirohydrochlorin => Siroheme. Siroheme + 2 H+ <=> Fe2+ + Sirohydrochlorin (R02864, EC 4.99.1.4). Catalysed by uroporphyrin-III C-methyltransferase / precorrin-2 dehydrogenase / sirohydrochlorin ferrochelatase: cobA.

Reaction sequence 4:
(1) UMP <=> UDP. ATP + UMP <=> ADP + UDP (R00158, EC 2.7.4.22). Catalysed by uridylate kinase: pyrH (PT015_01920).
(2) UDP <=> UTP. ATP + UDP <=> ADP + UTP (R00156, EC 2.7.4.6). Catalysed by nucleoside-diphosphate kinase: ndk (PT015_08640).
(3) UTP => CTP. ATP + UTP + Ammonia <=> ADP + Orthophosphate + CTP (R00571, EC 6.3.4.2). Catalysed by CTP synthase: PT015_05130. Alternatively: ATP + UTP + L-Glutamine + H2O <=> ADP + Orthophosphate + CTP + L-Glutamate (R00573, EC 6.3.4.2). Catalysed by CTP synthase: PT015_05130.
(4) CTP <=> CDP. ATP + CDP <=> ADP + CTP (R00570, EC 2.7.4.6). Catalysed by nucleoside-diphosphate kinase: ndk.

Reaction sequence 5:
(1) L-Aspartate => Iminoaspartate. L-Aspartate + Oxygen <=> Iminoaspartate + Hydrogen peroxide (R00481, EC 1.4.3.16). Catalysed by L-aspartate oxidase: PT015_04635.
(2) Iminoaspartate => Quinolinate. Quinolinate + 2 H2O + Orthophosphate <=> Iminoaspartate + Glycerone phosphate (R04292, EC 2.5.1.72). Catalysed by quinolinate synthase: nadA (PT015_04630).
(3) Quinolinate => Nicotinate D-ribonucleotide. Nicotinate D-ribonucleotide + Diphosphate + CO2 <=> Quinolinate + 5-Phospho-alpha-D-ribose 1-diphosphate (R03348, EC 2.4.2.19). Catalysed by nicotinate-nucleotide pyrophosphorylase (carboxylating): nadC (PT015_04640).
(4) Nicotinate D-ribonucleotide => Deamino-NAD+. ATP + Nicotinate D-ribonucleotide <=> Diphosphate + Deamino-NAD+ (R03005, EC 2.7.7.18). Catalysed by nicotinate-nucleotide adenylyltransferase: nadD (PT015_08485).
(5) Deamino-NAD+ => NAD+. ATP + Deamino-NAD+ + L-Glutamine + H2O <=> AMP + Diphosphate + NAD+ + L-Glutamate (R00257, EC 6.3.5.1). Catalysed by NAD+ synthase (glutamine-hydrolysing): PT015_08585.

Reaction sequence 6:
(1) L-Valine <=> 3-Methyl-2-oxobutanoic acid. L-Valine + 2-Oxoglutarate <=> 3-Methyl-2-oxobutanoic acid + L-Glutamate (R01214, EC 2.6.1.42). Catalysed by branched-chain amino acid aminotransferase: PT015_07195.
(2) 3-Methyl-2-oxobutanoic acid => 2-Dehydropantoate. 5,10-Methylenetetrahydrofolate + 3-Methyl-2-oxobutanoic acid + H2O <=> Tetrahydrofolate + 2-Dehydropantoate (R01226, EC 2.1.2.11). Catalysed by 3-methyl-2-oxobutanoate hydroxymethyltransferase: panB (PT015_07325).
(3) 2-Dehydropantoate => (R)-Pantoate. (R)-Pantoate + NADP+ <=> 2-Dehydropantoate + NADPH + H+ (R02472, EC 1.1.1.169). Catalysed by 2-dehydropantoate 2-reductase: PT015_03345, PT015_18190.
(4) New starting compound: L-Aspartate => beta-Alanine. L-Aspartate <=> beta-Alanine + CO2 (R00489, EC 4.1.1.11). Catalysed by aspartate 1-decarboxylase: PT015_15750.
(5) (R)-Pantoate + beta-Alanine => Pantothenate. ATP + (R)-Pantoate + beta-Alanine <=> AMP + Diphosphate + Pantothenate (R02473, EC 6.3.2.1). Catalysed by pantoate--beta-alanine ligase: panC (PT015_15755).

Reaction sequence 7:
(1) Pantothenate => D-4'-Phosphopantothenate. ATP + Pantothenate <=> ADP + D-4'-Phosphopantothenate (R03018, EC 2.7.1.33). Catalysed by type I pantothenate kinase: coaA (PT015_11840); type III pantothenate kinase: PT015_15745.
(2) D-4'-Phosphopantothenate => (R)-4'-Phosphopantothenoyl-L-cysteine. CTP + D-4'-Phosphopantothenate + L-Cysteine <=> CMP + Diphosphate + (R)-4'-Phosphopantothenoyl-L-cysteine (R04231, EC 6.3.2.5). Catalysed by phosphopantothenoylcysteine decarboxylase / phosphopantothenate---cysteine ligase: coaBC (PT015_03675).
(3) (R)-4'-Phosphopantothenoyl-L-cysteine => Pantetheine 4'-phosphate. (R)-4'-Phosphopantothenoyl-L-cysteine <=> Pantetheine 4'-phosphate + CO2 (R03269, EC 4.1.1.36). Catalysed by phosphopantothenoylcysteine decarboxylase / phosphopantothenate---cysteine ligase: coaBC.
(4) Pantetheine 4'-phosphate => Dephospho-CoA. ATP + Pantetheine 4'-phosphate <=> Diphosphate + Dephospho-CoA (R03035, EC 2.7.7.3). Catalysed by pantetheine-phosphate adenylyltransferase: coaD (PT015_01635).
(5) Dephospho-CoA => CoA. ATP + Dephospho-CoA <=> ADP + CoA (R00130, EC 2.7.1.24). Catalysed by dephospho-CoA kinase: coaE (PT015_04820).

Reaction sequence 8:
(1) Pimeloyl-[acyl-carrier protein] => 8-Amino-7-oxononanoate. Pimeloyl-[acyl-carrier protein] + L-Alanine <=> 8-Amino-7-oxononanoate + Acyl-carrier protein + CO2 (R10124, EC 2.3.1.47). Catalysed by 8-amino-7-oxononanoate synthase: PT015_04555, PT015_22735.
(2) New starting compound: Pimeloyl-CoA => 8-Amino-7-oxononanoate. Pimeloyl-CoA + L-Alanine <=> 8-Amino-7-oxononanoate + CoA + CO2 (R03210, EC 2.3.1.47). Catalysed by 8-amino-7-oxononanoate synthase: PT015_04555, PT015_22735.
(3) 8-Amino-7-oxononanoate => 7,8-Diaminononanoate. S-Adenosyl-L-methionine + 8-Amino-7-oxononanoate <=> S-Adenosyl-4-methylthio-2-oxobutanoate + 7,8-Diaminononanoate (R03231, EC 2.6.1.62). Catalysed by adenosylmethionine---8-amino-7-oxononanoate aminotransferase: PT015_04550.
(4) 7,8-Diaminononanoate => Dethiobiotin. ATP + 7,8-Diaminononanoate + CO2 <=> ADP + Orthophosphate + Dethiobiotin (R03182, EC 6.3.3.3). Catalysed by dethiobiotin synthetase: bioD (PT015_04560).
(5) Dethiobiotin => Biotin. Dethiobiotin + Sulfur donor + 2 S-Adenosyl-L-methionine + 2 e- + 2 H+ <=> Biotin + 2 L-Methionine + 2 5'-Deoxyadenosine (R01078, EC 2.8.1.6). Catalysed by biotin synthase: bioB (PT015_04605).

Reaction sequence 9:
(1) IMP => N6-(1,2-Dicarboxyethyl)-AMP. GTP + IMP + L-Aspartate <=> GDP + Orthophosphate + N6-(1,2-Dicarboxyethyl)-AMP (R01135, EC 6.3.4.4). Catalysed by adenylosuccinate synthase: PT015_20325.
(2) N6-(1,2-Dicarboxyethyl)-AMP => AMP. N6-(1,2-Dicarboxyethyl)-AMP <=> Fumarate + AMP (R01083, EC 4.3.2.2). Catalysed by adenylosuccinate lyase: purB (PT015_14830).
(3) AMP => ADP. ATP + AMP <=> 2 ADP (R00127, EC 2.7.4.3). Catalysed by adenylate kinase: PT015_22595.
(4) ADP => ATP. ATP + NDP <=> ADP + Nucleoside triphosphate (R00331, EC 2.7.4.6). Catalysed by nucleoside-diphosphate kinase: ndk.

Reaction sequence 10:
(1) Octanoyl-[acp] => [Lipoyl-carrier protein E2]-N6-octanoyl-L-lysine. Octanoyl-[acp] + Lipoyl-carrier protein E2 <=> [Lipoyl-carrier protein E2]-N6-octanoyl-L-lysine + Acyl-carrier protein (R12427, EC 2.3.1.181). Catalysed by lipoyl(octanoyl) transferase: lipB (PT015_07240).
(2) [Lipoyl-carrier protein E2]-N6-octanoyl-L-lysine => Enzyme N6-(dihydrolipoyl)lysine. [Lipoyl-carrier protein E2]-N6-octanoyl-L-lysine + [Fe-S] cluster scaffold protein carrying a [4Fe-4S]2+ cluster + 2 S-Adenosyl-L-methionine + 2 Reduced [2Fe-2S] ferredoxin + 8 H+ <=> Enzyme N6-(dihydrolipoyl)lysine + [Fe-S] cluster scaffold protein + 2 Hydrogen sulfide + 4 Fe2+ + 2 L-Methionine + 2 5'-Deoxyadenosine + 2 Oxidized [2Fe-2S] ferredoxin (R12423, EC 2.8.1.8). Catalysed by lipoyl synthase: lipA (PT015_07245).
(3) From the substrate of step 1: Octanoyl-[acp] => [Glycine cleavage system H]-N6-octanoyl-L-lysine. Octanoyl-[acp] + Glycine cleavage system H <=> [Glycine cleavage system H]-N6-octanoyl-L-lysine + Acyl-carrier protein (R12428, EC 2.3.1.181). Catalysed by lipoyl(octanoyl) transferase: lipB.
(4) [Glycine cleavage system H]-N6-octanoyl-L-lysine => Dihydrolipoylprotein. [Glycine cleavage system H]-N6-octanoyl-L-lysine + [Fe-S] cluster scaffold protein carrying a [4Fe-4S]2+ cluster + 2 S-Adenosyl-L-methionine + 2 Reduced [2Fe-2S] ferredoxin + 8 H+ <=> Dihydrolipoylprotein + [Fe-S] cluster scaffold protein + 2 Hydrogen sulfide + 4 Fe2+ + 2 L-Methionine + 2 5'-Deoxyadenosine + 2 Oxidized [2Fe-2S] ferredoxin (R12424, EC 2.8.1.8). Catalysed by lipoyl synthase: lipA.

Reaction sequence 11:
(1) Uroporphyrinogen III => Precorrin 2. Reaction R03194 (cobA, PT015_21245), as in step 6 of reaction sequence 3.
(2) Precorrin 2 => Precorrin 3A. S-Adenosyl-L-methionine + Precorrin 2 <=> S-Adenosyl-L-homocysteine + Precorrin 3A + H+ (R03948, EC 2.1.1.130). Catalysed by precorrin-2 C20-methyltransferase / precorrin-3B C17-methyltransferase: cobJ (PT015_08295).
(3) Precorrin 3A => Precorrin 3B. Precorrin 3A + Oxygen + NADH + H+ <=> Precorrin 3B + NAD+ + H2O (R05217, EC 1.14.13.83). Catalysed by precorrin-3B synthase: PT015_08305.
(4) Precorrin 3B => Precorrin 4. S-Adenosyl-L-methionine + Precorrin 3B <=> S-Adenosyl-L-homocysteine + Precorrin 4 (R05180, EC 2.1.1.131). Catalysed by precorrin-2 C20-methyltransferase / precorrin-3B C17-methyltransferase: cobJ.
(5) Precorrin 4 => Precorrin 5. S-Adenosyl-L-methionine + Precorrin 4 <=> S-Adenosyl-L-homocysteine + Precorrin 5 (R05181, EC 2.1.1.133). Catalysed by precorrin-4/cobalt-precorrin-4 C11-methyltransferase: cobM (PT015_08290).
(6) Precorrin 5 => Precorrin 6X. Precorrin 6X + Acetate + S-Adenosyl-L-homocysteine <=> Precorrin 5 + S-Adenosyl-L-methionine + H2O (R05219, EC 2.1.1.152). Catalysed by precorrin-6A synthase: cobF (PT015_08260).
(7) Precorrin 6X => Precorrin 6Y. Precorrin 6Y + NADP+ <=> Precorrin 6X + NADPH + H+ (R05150, EC 1.3.1.54). Catalysed by precorrin-6A/cobalt-precorrin-6A reductase: PT015_08265.
(8) Precorrin 6Y => Precorrin 8X. 2 S-Adenosyl-L-methionine + Precorrin 6Y <=> 2 S-Adenosyl-L-homocysteine + Precorrin 8X + CO2 (R05149, EC 2.1.1.132). Catalysed by precorrin-6B C5,15-methyltransferase / cobalt-precorrin-6B C5,C15-methyltransferase: cbiE (PT015_08285).
(9) Precorrin 8X <=> Hydrogenobyrinate (R05177, EC 5.4.99.61). Catalysed by precorrin-8X/cobalt-precorrin-8 methylmutase: PT015_08300.
(10) Hydrogenobyrinate => Hydrogenobyrinate a,c diamide. Hydrogenobyrinate + 2 L-Glutamine + 2 ATP + 2 H2O <=> Hydrogenobyrinate a,c diamide + 2 Orthophosphate + 2 L-Glutamate + 2 ADP (R05224, EC 6.3.5.9). Catalysed by cobyrinic acid a,c-diamide synthase: PT015_08270.
(11) Hydrogenobyrinate a,c diamide => Cob(II)yrinate a,c diamide. Hydrogenobyrinate a,c diamide + Cobalt ion + ATP + H2O <=> Cob(II)yrinate a,c diamide + Orthophosphate + ADP + H+ (R05227, EC 6.6.1.2). Catalysed by cobaltochelatase CobN: cobN (PT015_08255).

Reaction sequence 12 (genes listed for only part of it):
(1) L-Glutamate => L-Glutamyl-tRNA(Glu). tRNA(Glu) + L-Glutamate + ATP <=> L-Glutamyl-tRNA(Glu) + Diphosphate + AMP (R05578, EC 6.1.1.17). Catalysed by glutamyl-tRNA synthetase: PT015_00540.
(2) L-Glutamyl-tRNA(Glu) => (S)-4-Amino-5-oxopentanoate. Reaction R04109 (PT015_21235), as in step 1 of reaction sequence 2.
(3) (S)-4-Amino-5-oxopentanoate => 5-Aminolevulinate. Reaction R02272 (hemL), as in step 2 of reaction sequence 2.
(4) 5-Aminolevulinate => Porphobilinogen. Reaction R00036 (hemB), as in step 3 of reaction sequence 2.
(5) Porphobilinogen => Hydroxymethylbilane. Reaction R00084 (hemC), as in step 4 of reaction sequence 2.
(6) Hydroxymethylbilane => Uroporphyrinogen III. Reaction R03165 (PT015_04365, PT015_21245), as in step 5 of reaction sequence 2.
(7) Uroporphyrinogen III => Coproporphyrinogen III. Reaction R03197 (hemE), as in step 6 of reaction sequence 2.
(8) Coproporphyrinogen III => Protoporphyrinogen IX. Reaction R03220 or R06895. No gene is listed for this step.
(9) Protoporphyrinogen IX => Protoporphyrin. Protoporphyrinogen IX + 3 Oxygen <=> Protoporphyrin + 3 Hydrogen peroxide (R03222, EC 1.3.3.4). Catalysed by protoporphyrinogen/coproporphyrinogen III oxidase: PT015_02845.
(10) Protoporphyrin => Heme. Protoporphyrin + Fe2+ <=> Heme + 2 H+ (R00310, EC 4.98.1.1). Catalysed by protoporphyrin/coproporphyrin ferrochelatase: PT015_04150.

Reaction sequence 13 (genes listed for only part of it):
(1) GTP => 2,5-Diamino-6-(5-phospho-D-ribosylamino)pyrimidin-4(3H)-one. GTP + 4 H2O <=> Formate + 2,5-Diamino-6-(5-phospho-D-ribosylamino)pyrimidin-4(3H)-one + 2 Orthophosphate (R00425, EC 3.5.4.25). Catalysed by 3,4-dihydroxy 2-butanone 4-phosphate synthase / GTP cyclohydrolase II: PT015_03825.
(2) 2,5-Diamino-6-(5-phospho-D-ribosylamino)pyrimidin-4(3H)-one => 5-Amino-6-(5'-phosphoribosylamino)uracil. 2,5-Diamino-6-(5-phospho-D-ribosylamino)pyrimidin-4(3H)-one + H2O <=> 5-Amino-6-(5'-phosphoribosylamino)uracil + Ammonia (R03459, EC 3.5.4.26). Catalysed by diaminohydroxyphosphoribosylaminopyrimidine deaminase / 5-amino-6-(5-phosphoribosylamino)uracil reductase: ribD (PT015_03740).
(3) 5-Amino-6-(5'-phosphoribosylamino)uracil => 5-Amino-6-(5'-phospho-D-ribitylamino)uracil. 5-Amino-6-(5'-phospho-D-ribitylamino)uracil + NADP+ <=> 5-Amino-6-(5'-phosphoribosylamino)uracil + NADPH + H+ (R03458, EC 1.1.1.193). Catalysed by diaminohydroxyphosphoribosylaminopyrimidine deaminase / 5-amino-6-(5-phosphoribosylamino)uracil reductase: ribD.
(4) 5-Amino-6-(5'-phospho-D-ribitylamino)uracil => 5-Amino-6-(1-D-ribitylamino)uracil. Reaction R07280. No gene is listed for this step.
(5) New starting compound: D-Ribulose 5-phosphate => L-3,4-Dihydroxybutan-2-one 4-phosphate. D-Ribulose 5-phosphate <=> L-3,4-Dihydroxybutan-2-one 4-phosphate + Formate (R07281, EC 4.1.99.12). Catalysed by 3,4-dihydroxy 2-butanone 4-phosphate synthase / GTP cyclohydrolase II: PT015_03825.
(6) 5-Amino-6-(1-D-ribitylamino)uracil + L-3,4-Dihydroxybutan-2-one 4-phosphate => 6,7-Dimethyl-8-(D-ribityl)lumazine. 5-Amino-6-(1-D-ribitylamino)uracil + L-3,4-Dihydroxybutan-2-one 4-phosphate <=> 6,7-Dimethyl-8-(D-ribityl)lumazine + 2 H2O + Orthophosphate (R04457, EC 2.5.1.78). Catalysed by 6,7-dimethyl-8-ribityllumazine synthase: ribH (PT015_03830).
(7) 6,7-Dimethyl-8-(D-ribityl)lumazine => Riboflavin. 2 6,7-Dimethyl-8-(D-ribityl)lumazine <=> Riboflavin + 5-Amino-6-(1-D-ribitylamino)uracil (R00066, EC 2.5.1.9). Catalysed by riboflavin synthase: PT015_03810.
(8) Riboflavin => FMN. ATP + Riboflavin <=> ADP + FMN (R00549, EC 2.7.1.26). Catalysed by riboflavin kinase / FMN adenylyltransferase: PT015_02225.
(9) FMN => FAD. ATP + FMN <=> Diphosphate + FAD (R00161, EC 2.7.7.2). Catalysed by riboflavin kinase / FMN adenylyltransferase: PT015_02225.

Reaction sequence 14 (genes listed for only part of it):
(1) Chorismate <=> Isochorismate. Reaction R01717. No gene is listed for this step.
(2) Isochorismate => 2-Succinyl-5-enolpyruvyl-6-hydroxy-3-cyclohexene-1-carboxylate. Isochorismate + 2-Oxoglutarate <=> 2-Succinyl-5-enolpyruvyl-6-hydroxy-3-cyclohexene-1-carboxylate + CO2 (R08165, EC 2.2.1.9). Catalysed by 2-succinyl-5-enolpyruvyl-6-hydroxy-3-cyclohexene-1-carboxylate synthase: menD (PT015_21480).
(3) 2-Succinyl-5-enolpyruvyl-6-hydroxy-3-cyclohexene-1-carboxylate => (1R,6R)-6-Hydroxy-2-succinylcyclohexa-2,4-diene-1-carboxylate. Reaction R08166. No gene is listed for this step.
(4) (1R,6R)-6-Hydroxy-2-succinylcyclohexa-2,4-diene-1-carboxylate => 2-Succinylbenzoate. 2-Succinylbenzoate + H2O <=> (1R,6R)-6-Hydroxy-2-succinylcyclohexa-2,4-diene-1-carboxylate (R04031, EC 4.2.1.113). Catalysed by o-succinylbenzoate synthase: PT015_21455.

The pathway described above: Biosynthesis of cofactors - Candidatus Mycobacterium wuenschmannii
KEGG pathway mwu01240
Class: Pathway map
